One subsystem of Path2Models BMID000000140813, a genome-scale metabolic model of Thermotoga thermarum DSM 5069: 18 reactions and 27 genes.
The model assigns no subsystems; reactions are grouped by the KEGG pathway of their KEGG reaction, so a group may be only a fragment of its pathway. Arrows are two-way because the pipeline did not curate directions.

- ATP + L-aspartate(1-) <-> 4-phosphonato-L-aspartic acid(2-) + ADP in the intracellular. ATP:L-aspartate 4-phosphotransferase (EC 2.7.2.4), encoded by Theth_0530 or MetaCyc_GHXV_543_MONOMER.
- H(+) + 4-phosphonato-L-aspartic acid(2-) + NADPH <-> L-aspartate 4-semialdehyde + NADP(+) + phosphate in the intracellular. L-Aspartate-4-semialdehyde:NADP+ oxidoreductase (phosphorylating) (EC 1.2.1.11), encoded by Theth_0526 or MetaCyc_GHXV_489_MONOMER or MetaCyc_GHXV_539_MONOMER.
- H(+) + NADH(2-) + L-aspartate 4-semialdehyde <-> L-homoserine zwitterion + NAD(+) in the intracellular. L-Homoserine:NAD+ oxidoreductase (EC 1.1.1.3), encoded by Theth_0393.
- H(+) + L-aspartate 4-semialdehyde + NADPH <-> L-homoserine zwitterion + NADP(+) in the intracellular. L-homoserine:NADP+ oxidoreductase (EC 1.1.1.3), encoded by Theth_0393 or MetaCyc_GHXV_399_MONOMER.
- H(+) + NADPH + (S)-2,3-dihydrodipicolinate <-> (S)-2,3,4,5-tetrahydrodipicolinate(2-) + NADP(+) in the intracellular. 2,3,4,5-Tetrahydrodipicolinate:NADP+ oxidoreductase (EC 1.3.1.26), encoded by Theth_0088.
- H2O + NADP(+) + meso-2,6-diaminopimelic acid dizwitterion <-> H(+) + NH4(+) + (S)-2-amino-6-oxopimelate + NADPH in the intracellular. meso-2,6-diaminoheptanedioate:NADP+ oxidoreductase (deaminating) (EC 1.4.1.16), encoded by Theth_1310 or MetaCyc_GHXV_1345_MONOMER.
- H(+) + H2O + (S)-2,3,4,5-tetrahydrodipicolinate(2-) <-> (S)-2-amino-6-oxopimelate in the intracellular. R04336 (EC 3.5.99.-), no gene assigned.
- H(+) + NADH(2-) + (S)-2,3-dihydrodipicolinate <-> (S)-2,3,4,5-tetrahydrodipicolinate(2-) + NAD(+) in the intracellular. 2,3,4,5-Tetrahydrodipicolinate:NAD+ oxidoreductase (EC 1.3.1.26), encoded by Theth_0088.
- pyruvate + L-aspartate 4-semialdehyde <-> H(+) + H2O + (4S)-4-hydroxy-2,3,4,5-tetrahydro-(2S)-dipicolinate in the intracellular. L-aspartate-4-semialdehyde hydro-lyase [adding pyruvate and cyclizing; (2S,4S)-4-hydroxy-2,3,4,5-tetrahydrodipicolinate-forming] (EC 4.3.3.-, 4.3.3.7), encoded by Theth_0089 or MetaCyc_GHXV_92_MONOMER.
- H(+) + UDP-N-acetylmuramoyl-L-alanyl-D-glutamyl-6-carboxy-L-lysyl-D-alanyl-D-alanine + ADP + phosphate <-> UDP-N-acetylmuramoyl-L-alanyl-D-gamma-glutamyl-meso-2,6-diaminoheptanedioate(4-) + ATP + D-alanyl-D-alanine in the intracellular. UDP-N-acetylmuramoyl-L-alanyl-D-glutamyl-meso-2,6-diaminoheptanedioate:D-alanyl-D-alanine ligase(ADP-forming) (EC 6.3.2.10, 6.3.2.15), encoded by Theth_1815 or MetaCyc_GHXV_1851_MONOMER.
- H(+) + UDP-N-acetylmuramoyl-L-alanyl-D-gamma-glutamyl-meso-2,6-diaminoheptanedioate(4-) + ADP + phosphate <-> ATP + meso-2,6-diaminopimelic acid dizwitterion + UDP-N-acetylmuramoyl-L-alanyl-D-glutamate(4-) in the intracellular. UDP-N-acetylmuramoyl-L-alanyl-D-glutamate:(L)-meso-2,6-diaminoheptanedioate gamma-ligase (ADP-forming) (EC 6.3.2.13), encoded by Theth_1814 or MetaCyc_GHXV_1850_MONOMER.
- (2S,6S)-2,6-diaminopimelic acid dizwitterion <-> meso-2,6-diaminopimelic acid dizwitterion in the intracellular. LL-2,6-Diaminoheptanedioate 2-epimerase (EC 5.1.1.7), encoded by Theth_1333 or MetaCyc_GHXV_1366_MONOMER.
- H(+) + meso-2,6-diaminopimelic acid dizwitterion <-> CO(2) + L-lysinium(1+) in the intracellular. meso-2,6-diaminoheptanedioate carboxy-lyase (L-lysine-forming) (EC 4.1.1.20), encoded by Theth_1940 or MetaCyc_GHXV_1986_MONOMER.
- L-2-succinylamino-6-oxoheptanedioate(3-) + L-glutamate <-> N-(3-carboxylatopropionyl)-LL-2,6-diaminopimelate(2-) + 2-oxoglutarate in the intracellular. N-Succinyl-L-2,6-diaminoheptanedioate:2-oxoglutarate amino-transferase (EC 2.6.1.17), encoded by Theth_1544.
- H2O + 2-oxoglutarate + acetyl-CoA(4-) <-> H(+) + (2R)-homocitrate + CoA in the intracellular. acetyl-CoA:2-oxoglutarate C-acetyltransferase (thioester-hydrolysing, carboxymethyl forming) (EC 2.3.3.14, 4.1.3.21), encoded by Theth_0203 or MetaCyc_GHXV_207_MONOMER.
- H2O + but-1-ene-1,2,4-tricarboxylate <-> (2R)-homocitrate in the intracellular. 2-Hydroxybutane-1,2,4-tricarboxylate hydro-lyase (EC 4.2.1.114, 4.2.1.36, 4.2.1.79), encoded by Theth_0202.
- succinate(2-) + (2S,6S)-2,6-diaminopimelic acid dizwitterion <-> N-(3-carboxylatopropionyl)-LL-2,6-diaminopimelate(2-) + H2O in the intracellular. N-Succinyl-LL-2,6-diaminoheptanedioate amidohydrolase (EC 3.5.1.18), encoded by Theth_0907.
- acetate + (2S,6S)-2,6-diaminopimelic acid dizwitterion <-> N-acetyl-LL-2,6-diaminopimelate(1-) + H2O in the intracellular. N6-Acetyl-LL-2,6-diaminoheptanedioate amidohydrolase (EC 3.5.1.47), encoded by Theth_1892 or MetaCyc_GHXV_1241_MONOMER.

Genes: Theth_0530, MetaCyc_GHXV_543_MONOMER, Theth_0526, MetaCyc_GHXV_489_MONOMER, MetaCyc_GHXV_539_MONOMER, Theth_0393, MetaCyc_GHXV_399_MONOMER, Theth_1815, MetaCyc_GHXV_1851_MONOMER, Theth_0089, MetaCyc_GHXV_92_MONOMER, Theth_0088, Theth_1310, MetaCyc_GHXV_1345_MONOMER, Theth_1544, Theth_1892, MetaCyc_GHXV_1241_MONOMER, Theth_0907, Theth_1333, MetaCyc_GHXV_1366_MONOMER, Theth_1940, MetaCyc_GHXV_1986_MONOMER, Theth_0203, MetaCyc_GHXV_207_MONOMER, Theth_1814, MetaCyc_GHXV_1850_MONOMER, Theth_0202

Subsystem: Lysine biosynthesis